Bacterial secretion system - Mycoplasmopsis synoviae ATCC 25204
KEGG pathway mso03070
Organism: Mycoplasmopsis synoviae ATCC 25204 (Prokaryotes > Bacteria > Mycoplasmatota > Mycoplasmopsis)
Projected from a reference pathway through KEGG orthologs, so not all of it need apply to this organism.
Only part of this genome's gene assignments is listed here.
Class: Environmental Information Processing > Membrane transport

Gram-negative bacteria secrete a wide range of proteins whose functions include biogenesis of organelles, such as pilli and flagella, nutrient acquisition, virulence, and efflux of drugs and other toxins. Six distinct secretion systems have been shown to mediate protein export through the inner and outer membranes of Gram-negative bacteria. These pathways are highly conserved throughout the Gram-negative bacterial species. In Gram-positive bacteria, secreted proteins are commonly translocated across the single membrane by the Sec pathway or the two-arginine (Tat) pathway.

Genes
- secA (VY93_00685): preprotein translocase subunit SecA [K03070; EC 7.4.2.8]
- VY93_00130: signal recognition particle [K03106; EC 3.6.5.4]
